47678.1147 (emmamglass/PATHGENN): Porphyrin and chlorophyll metabolism
Organism: Bacteroides caccae
13 reactions and 21 genes.
The model file names no subsystems; reactions are grouped by the subsystem or pathway that their identifiers have in BiGG, VMH, KEGG or MetaCyc, so a group may be only a fragment of its pathway.
Gene identifiers with a prefix, such as fpra:CG447_11805, appear to be sequence matches in KEGG and can belong to other species.

1. S-Adenosyl-L-Methionine:Cobalt-Precorrin-5B (C1)-Methyltransferase (rxn07587_c), EC 2.1.1.195
   S-Adenosyl-L-methionine + Cobalt-precorrin 5B <=> S-Adenosyl-homocysteine + Cobalt-precorrin 6 + H+  (cytosol)
   Genes: fpra:CG447_11805 or pth:PTH_0951 or fpa:FPR_29210 or fpr:FP2_02770

2. S-Adenosyl-L-methionine:precorrin-3B C17-methyltransferase (rxn03513_c), EC 2.1.1.131
   Precorrin 3B + S-Adenosyl-L-methionine <=> Precorrin 4 + S-Adenosyl-homocysteine + 2 H+  (cytosol)
   Genes: ful:C4N20_15045

3. precorrin-3B C17-methyltransferase (rxn04047_c), EC 2.1.1.131
   Cobalt-precorrin 3 + S-Adenosyl-L-methionine <=> Cobalt-precorrin 4 + S-Adenosyl-homocysteine + H+  (cytosol)
   Genes: ful:C4N20_15045

4. Coproporphyrinogen-Iii:S-Adenosyl-L-Methionine Oxidoreductase(Decarboxylating) (rxn32318_c), EC 1.3.98.3, 1.3.99.22
   CoproporphyrinogenIII + 2 S-Adenosyl-L-methionine <=> 2 L-Methionine + ProtoporphyrinogenIX + 2 5'-Deoxyadenosine + 2 CO2  (cytosol)
   Genes: pet:PEIBARAKI_5567 or bcac:CGC64_15200 or csr:Cspa_c34350

5. Ferroxidase, Iron Ii:Oxygen Oxidoreductase (rxn31826_c), EC 1.16.3.1
   O2 + 4 Fe2+ + 4 H+ <=> 4 fe3 + 2 H2O  (cytosol)
   Genes: pbor:BSF38_03864 or bcac:CGC64_05885

6. Hydroxymethylbilane hydro-lyase(cyclizing) (rxn31104_c), EC 4.2.1.75
   Hydroxymethylbilane <=> UroporphyrinogenIII + H2O  (cytosol)
   Genes: ial:IALB_0540 or bcae:A4V03_18465

7. Hydrogenobyrinic-Acid-A,C-Diamide:Cobalt Cobalt-Ligase (Adp-Forming) (rxn10476_c), EC 6.6.1.2
   Co2+ + Hydrogenobyrinate diamide + H2O + ATP <=> Cob(II)yrinate diamide + ADP + Phosphate + 5 H+  (cytosol)
   Genes: bcac:CGC64_14530

8. Magnesium-protoporphyrin IX chelatase (rxn38539_c), EC 6.6.1.1
   Mg + Protoporphyrin + H2O + ATP <=> Mg-protoporphyrin IX + ADP + Phosphate + 3 H+  (cytosol)
   Genes: lfs:HFV01_07965 or paut:Pdca_14000 or mjd:JDM601_3167 or mka:MK0192

9. Anaerobic Cobalt Chelatase (rxn37661_c), EC 4.99.1.3
   Sirohydrochlorin + Co2+ <=> Cobalt-precorrin 2 + 2 H+  (cytosol)
   Genes: kal:KALB_1452 or lgo:JCM16774_2166

10. ATP:cobinamide Cobeta-adenosyltransferase (rxn05029_c), EC 2.5.1.17
   Cobinamide + ATP <=> Adenosyl cobinamide + Triphosphate  (cytosol)
   Genes: bcac:CGC64_02130

11. ATP:cob(I)yrinic acid-a,c-diamide Cobeta-adenosyltransferase (rxn03535_c), EC 2.5.1.17
   Cob(I)yrinate diamide + ATP <=> Adenosyl cobyrinate diamide + Triphosphate  (cytosol)
   Genes: bcac:CGC64_02130

12. Atp:Cob(I)Alamin Co-Beta-Adenosyltransferase (rxn08194_c), EC 2.5.1.17
   Cbl + ATP <=> Calomide + Triphosphate  (cytosol)
   Genes: bcac:CGC64_02130

13. Atp-Dependent Ferredoxin:Protochlorophyllide-A 7,8-Oxidoreductase (rxn04160_c), EC 1.18.-.-, 1.3.7.7
   Protochlorophyllide + H2O + ATP + H+ <=> Chlorophyllide + ADP + Phosphate  (cytosol)
   Genes: hcv:FTV88_2641

Genes: fpra:CG447_11805, pth:PTH_0951, fpa:FPR_29210, fpr:FP2_02770, pet:PEIBARAKI_5567, bcac:CGC64_15200, csr:Cspa_c34350, pbor:BSF38_03864, bcac:CGC64_05885, ial:IALB_0540, bcae:A4V03_18465, ful:C4N20_15045, bcac:CGC64_14530, lfs:HFV01_07965, paut:Pdca_14000, mjd:JDM601_3167, mka:MK0192, kal:KALB_1452, lgo:JCM16774_2166, bcac:CGC64_02130, hcv:FTV88_2641